Leptolyngbya_sp.O-77 (paromita98/RECONSTRUCTION-OF-GENOME-SCALE-METABOLIC-MODEL): UDP-alpha-D-galactose biosynthesis
Organism: an organism or community that the file does not name
3 reactions and 1 gene.

1. UDPglucose 4-epimerase (rxn00214_c0), EC 5.1.3.2
   UDP-glucose <=> UDP-galactose  (cytosol)
   Genes: NZ_AP017367_1_220727_221689
   MetaNetX MNXR105057

2. UDP-N-acetyl-D-glucosamine 4-epimerase (rxn00295_c0), EC 5.1.3.2
   UDP-N-acetylglucosamine <=> UDP-N-acetyl-D-galactosamine  (cytosol)
   Genes: NZ_AP017367_1_220727_221689
   KEGG R00418; MetaNetX MNXR105027

3. dTDPglucose 4-epimerase (rxn02138_c0), EC 5.1.3.2
   dTDPglucose <=> dTDP-galactose  (cytosol)
   Genes: NZ_AP017367_1_220727_221689
   KEGG R02984; MetaNetX MNXR107867